Water-water cycle in an organism or community that the file does not name (part 4 of 5)
Subsystem of Model Exported from COBRA Toolbox (emilpaulitz/PCM), a genome-scale metabolic model of an organism or community that the file does not name. It holds 179 reactions and 55 genes.

118. photosystem I, EC 1.97.1.12
   Oxidized ferredoxin + Photon + Reduced plastocyanin + 0.0144818 prot_G00011 + 0.00779213 prot_G00239 + 0.0133628 prot_G00264 + 0.0101866 prot_G00285 + 0.00905254 prot_G00350 + 0.0110078 prot_G00480 + 0.00900086 prot_G00549 + 0.00904034 prot_G00951 + 0.0137037 prot_G01206 + 0.0110085 prot_G01556 + 0.0461929 prot_G01599 + 0.0293856 prot_G01650 + 0.00296727 prot_P56768 + 0.00359532 prot_P56769 + 0.00648722 prot_P62090 → Reduced ferredoxin + Oxidized plastocyanin  (chloroplast)
   Genes: ATKyr_1_CG10210 and ATKyr_1_CG10220 and ATKyr_1_1G12040 and ATKyr_1_1G17200 and ATKyr_1_1G37080 and ATKyr_1_1G37990 and ATKyr_1_1G51000 and ATKyr_1_2G21530 and ATKyr_1_2G47170 and ATKyr_1_3G25330 and ATKyr_1_4G19940 and ATKyr_1_5G62610 and AtCg00510 and AtCg00630 and AtCg01060

119. Mehler reaction, oxygen reduction from PSI, EC 1.97.1.12
   O2, oxygen + Reduced ferredoxin + 0.0144818 prot_G00011 + 0.00908125 prot_G00060 + 0.00779213 prot_G00239 + 0.0133628 prot_G00264 + 0.0101866 prot_G00285 + 0.00905254 prot_G00350 + 0.0110078 prot_G00480 + 0.00900086 prot_G00549 + 0.0137037 prot_G01206 + 0.0110085 prot_G01556 + 0.028108 prot_G01610 + 0.0500043 prot_G01649 + 0.00296727 prot_P56768 + 0.00359532 prot_P56769 + 0.00648722 prot_P62090 → Oxidized ferredoxin + Superoxide  (chloroplast)
   Genes: ATKyr_1_CG10420 and ATKyr_1_CG10440 and ATKyr_1_1G12040 and ATKyr_1_1G17200 and ATKyr_1_1G37080 and ATKyr_1_1G37990 and ATKyr_1_1G47750 and ATKyr_1_1G51000 and ATKyr_1_2G21530 and ATKyr_1_2G47170 and ATKyr_1_4G19940 and ATKyr_1_5G62610 and AtCg00510 and AtCg00630 and AtCg01060

120. photosystem I, EC 1.97.1.12
   Oxidized ferredoxin + Photon + Reduced plastocyanin + 0.0144818 prot_G00011 + 0.00908125 prot_G00060 + 0.00779213 prot_G00239 + 0.0133628 prot_G00264 + 0.0101866 prot_G00285 + 0.00905254 prot_G00350 + 0.0110078 prot_G00480 + 0.00900086 prot_G00549 + 0.0137037 prot_G01206 + 0.0110085 prot_G01556 + 0.028108 prot_G01610 + 0.0500043 prot_G01649 + 0.00296727 prot_P56768 + 0.00359532 prot_P56769 + 0.00648722 prot_P62090 → Reduced ferredoxin + Oxidized plastocyanin  (chloroplast)
   Genes: ATKyr_1_CG10420 and ATKyr_1_CG10440 and ATKyr_1_1G12040 and ATKyr_1_1G17200 and ATKyr_1_1G37080 and ATKyr_1_1G37990 and ATKyr_1_1G47750 and ATKyr_1_1G51000 and ATKyr_1_2G21530 and ATKyr_1_2G47170 and ATKyr_1_4G19940 and ATKyr_1_5G62610 and AtCg00510 and AtCg00630 and AtCg01060

121. Mehler reaction, oxygen reduction from PSI, EC 1.97.1.12
   O2, oxygen + Reduced ferredoxin + 0.0144818 prot_G00011 + 0.00908125 prot_G00060 + 0.00779213 prot_G00239 + 0.0133628 prot_G00264 + 0.0101866 prot_G00285 + 0.00905254 prot_G00350 + 0.0110078 prot_G00480 + 0.00900086 prot_G00549 + 0.0137037 prot_G01206 + 0.0110085 prot_G01556 + 0.0496691 prot_G01612 + 0.0500043 prot_G01649 + 0.00296727 prot_P56768 + 0.00359532 prot_P56769 + 0.00648722 prot_P62090 → Oxidized ferredoxin + Superoxide  (chloroplast)
   Genes: ATKyr_1_CG10320 and ATKyr_1_CG10440 and ATKyr_1_1G12040 and ATKyr_1_1G17200 and ATKyr_1_1G37080 and ATKyr_1_1G37990 and ATKyr_1_1G47750 and ATKyr_1_1G51000 and ATKyr_1_2G21530 and ATKyr_1_2G47170 and ATKyr_1_4G19940 and ATKyr_1_5G62610 and AtCg00510 and AtCg00630 and AtCg01060

122. photosystem I, EC 1.97.1.12
   Oxidized ferredoxin + Photon + Reduced plastocyanin + 0.0144818 prot_G00011 + 0.00908125 prot_G00060 + 0.00779213 prot_G00239 + 0.0133628 prot_G00264 + 0.0101866 prot_G00285 + 0.00905254 prot_G00350 + 0.0110078 prot_G00480 + 0.00900086 prot_G00549 + 0.0137037 prot_G01206 + 0.0110085 prot_G01556 + 0.0496691 prot_G01612 + 0.0500043 prot_G01649 + 0.00296727 prot_P56768 + 0.00359532 prot_P56769 + 0.00648722 prot_P62090 → Reduced ferredoxin + Oxidized plastocyanin  (chloroplast)
   Genes: ATKyr_1_CG10320 and ATKyr_1_CG10440 and ATKyr_1_1G12040 and ATKyr_1_1G17200 and ATKyr_1_1G37080 and ATKyr_1_1G37990 and ATKyr_1_1G47750 and ATKyr_1_1G51000 and ATKyr_1_2G21530 and ATKyr_1_2G47170 and ATKyr_1_4G19940 and ATKyr_1_5G62610 and AtCg00510 and AtCg00630 and AtCg01060

123. Mehler reaction, oxygen reduction from PSI, EC 1.97.1.12
   O2, oxygen + Reduced ferredoxin + 0.0144818 prot_G00011 + 0.00908125 prot_G00060 + 0.00779213 prot_G00239 + 0.0133628 prot_G00264 + 0.0101866 prot_G00285 + 0.00905254 prot_G00350 + 0.0110078 prot_G00480 + 0.00900086 prot_G00549 + 0.0137037 prot_G01206 + 0.0110085 prot_G01556 + 0.028108 prot_G01610 + 0.0500043 prot_G01652 + 0.00296727 prot_P56768 + 0.00359532 prot_P56769 + 0.00648722 prot_P62090 → Oxidized ferredoxin + Superoxide  (chloroplast)
   Genes: ATKyr_1_CG10330 and ATKyr_1_CG10420 and ATKyr_1_1G12040 and ATKyr_1_1G17200 and ATKyr_1_1G37080 and ATKyr_1_1G37990 and ATKyr_1_1G47750 and ATKyr_1_1G51000 and ATKyr_1_2G21530 and ATKyr_1_2G47170 and ATKyr_1_4G19940 and ATKyr_1_5G62610 and AtCg00510 and AtCg00630 and AtCg01060

124. photosystem I, EC 1.97.1.12
   Oxidized ferredoxin + Photon + Reduced plastocyanin + 0.0144818 prot_G00011 + 0.00908125 prot_G00060 + 0.00779213 prot_G00239 + 0.0133628 prot_G00264 + 0.0101866 prot_G00285 + 0.00905254 prot_G00350 + 0.0110078 prot_G00480 + 0.00900086 prot_G00549 + 0.0137037 prot_G01206 + 0.0110085 prot_G01556 + 0.028108 prot_G01610 + 0.0500043 prot_G01652 + 0.00296727 prot_P56768 + 0.00359532 prot_P56769 + 0.00648722 prot_P62090 → Reduced ferredoxin + Oxidized plastocyanin  (chloroplast)
   Genes: ATKyr_1_CG10330 and ATKyr_1_CG10420 and ATKyr_1_1G12040 and ATKyr_1_1G17200 and ATKyr_1_1G37080 and ATKyr_1_1G37990 and ATKyr_1_1G47750 and ATKyr_1_1G51000 and ATKyr_1_2G21530 and ATKyr_1_2G47170 and ATKyr_1_4G19940 and ATKyr_1_5G62610 and AtCg00510 and AtCg00630 and AtCg01060

125. Mehler reaction, oxygen reduction from PSI, EC 1.97.1.12
   O2, oxygen + Reduced ferredoxin + 0.0144818 prot_G00011 + 0.00908125 prot_G00060 + 0.00779213 prot_G00239 + 0.0133628 prot_G00264 + 0.0101866 prot_G00285 + 0.00905254 prot_G00350 + 0.0110078 prot_G00480 + 0.00900086 prot_G00549 + 0.0137037 prot_G01206 + 0.0110085 prot_G01556 + 0.0496691 prot_G01612 + 0.0500043 prot_G01652 + 0.00296727 prot_P56768 + 0.00359532 prot_P56769 + 0.00648722 prot_P62090 → Oxidized ferredoxin + Superoxide  (chloroplast)
   Genes: ATKyr_1_CG10320 and ATKyr_1_CG10330 and ATKyr_1_1G12040 and ATKyr_1_1G17200 and ATKyr_1_1G37080 and ATKyr_1_1G37990 and ATKyr_1_1G47750 and ATKyr_1_1G51000 and ATKyr_1_2G21530 and ATKyr_1_2G47170 and ATKyr_1_4G19940 and ATKyr_1_5G62610 and AtCg00510 and AtCg00630 and AtCg01060

126. photosystem I, EC 1.97.1.12
   Oxidized ferredoxin + Photon + Reduced plastocyanin + 0.0144818 prot_G00011 + 0.00908125 prot_G00060 + 0.00779213 prot_G00239 + 0.0133628 prot_G00264 + 0.0101866 prot_G00285 + 0.00905254 prot_G00350 + 0.0110078 prot_G00480 + 0.00900086 prot_G00549 + 0.0137037 prot_G01206 + 0.0110085 prot_G01556 + 0.0496691 prot_G01612 + 0.0500043 prot_G01652 + 0.00296727 prot_P56768 + 0.00359532 prot_P56769 + 0.00648722 prot_P62090 → Reduced ferredoxin + Oxidized plastocyanin  (chloroplast)
   Genes: ATKyr_1_CG10320 and ATKyr_1_CG10330 and ATKyr_1_1G12040 and ATKyr_1_1G17200 and ATKyr_1_1G37080 and ATKyr_1_1G37990 and ATKyr_1_1G47750 and ATKyr_1_1G51000 and ATKyr_1_2G21530 and ATKyr_1_2G47170 and ATKyr_1_4G19940 and ATKyr_1_5G62610 and AtCg00510 and AtCg00630 and AtCg01060

127. Mehler reaction, oxygen reduction from PSI, EC 1.97.1.12
   O2, oxygen + Reduced ferredoxin + 0.0144818 prot_G00011 + 0.00908125 prot_G00060 + 0.00779213 prot_G00239 + 0.0133628 prot_G00264 + 0.0101866 prot_G00285 + 0.00905254 prot_G00350 + 0.0110078 prot_G00480 + 0.00900086 prot_G00549 + 0.0137037 prot_G01206 + 0.0110085 prot_G01556 + 0.0461929 prot_G01599 + 0.0500043 prot_G01649 + 0.00296727 prot_P56768 + 0.00359532 prot_P56769 + 0.00648722 prot_P62090 → Oxidized ferredoxin + Superoxide  (chloroplast)
   Genes: ATKyr_1_CG10210 and ATKyr_1_CG10440 and ATKyr_1_1G12040 and ATKyr_1_1G17200 and ATKyr_1_1G37080 and ATKyr_1_1G37990 and ATKyr_1_1G47750 and ATKyr_1_1G51000 and ATKyr_1_2G21530 and ATKyr_1_2G47170 and ATKyr_1_4G19940 and ATKyr_1_5G62610 and AtCg00510 and AtCg00630 and AtCg01060

128. photosystem I, EC 1.97.1.12
   Oxidized ferredoxin + Photon + Reduced plastocyanin + 0.0144818 prot_G00011 + 0.00908125 prot_G00060 + 0.00779213 prot_G00239 + 0.0133628 prot_G00264 + 0.0101866 prot_G00285 + 0.00905254 prot_G00350 + 0.0110078 prot_G00480 + 0.00900086 prot_G00549 + 0.0137037 prot_G01206 + 0.0110085 prot_G01556 + 0.0461929 prot_G01599 + 0.0500043 prot_G01649 + 0.00296727 prot_P56768 + 0.00359532 prot_P56769 + 0.00648722 prot_P62090 → Reduced ferredoxin + Oxidized plastocyanin  (chloroplast)
   Genes: ATKyr_1_CG10210 and ATKyr_1_CG10440 and ATKyr_1_1G12040 and ATKyr_1_1G17200 and ATKyr_1_1G37080 and ATKyr_1_1G37990 and ATKyr_1_1G47750 and ATKyr_1_1G51000 and ATKyr_1_2G21530 and ATKyr_1_2G47170 and ATKyr_1_4G19940 and ATKyr_1_5G62610 and AtCg00510 and AtCg00630 and AtCg01060

129. Mehler reaction, oxygen reduction from PSI, EC 1.97.1.12
   O2, oxygen + Reduced ferredoxin + 0.0144818 prot_G00011 + 0.00908125 prot_G00060 + 0.00779213 prot_G00239 + 0.0133628 prot_G00264 + 0.0101866 prot_G00285 + 0.00905254 prot_G00350 + 0.0110078 prot_G00480 + 0.00900086 prot_G00549 + 0.0137037 prot_G01206 + 0.0110085 prot_G01556 + 0.028108 prot_G01610 + 0.0293856 prot_G01650 + 0.00296727 prot_P56768 + 0.00359532 prot_P56769 + 0.00648722 prot_P62090 → Oxidized ferredoxin + Superoxide  (chloroplast)
   Genes: ATKyr_1_CG10220 and ATKyr_1_CG10420 and ATKyr_1_1G12040 and ATKyr_1_1G17200 and ATKyr_1_1G37080 and ATKyr_1_1G37990 and ATKyr_1_1G47750 and ATKyr_1_1G51000 and ATKyr_1_2G21530 and ATKyr_1_2G47170 and ATKyr_1_4G19940 and ATKyr_1_5G62610 and AtCg00510 and AtCg00630 and AtCg01060

130. photosystem I, EC 1.97.1.12
   Oxidized ferredoxin + Photon + Reduced plastocyanin + 0.0144818 prot_G00011 + 0.00908125 prot_G00060 + 0.00779213 prot_G00239 + 0.0133628 prot_G00264 + 0.0101866 prot_G00285 + 0.00905254 prot_G00350 + 0.0110078 prot_G00480 + 0.00900086 prot_G00549 + 0.0137037 prot_G01206 + 0.0110085 prot_G01556 + 0.028108 prot_G01610 + 0.0293856 prot_G01650 + 0.00296727 prot_P56768 + 0.00359532 prot_P56769 + 0.00648722 prot_P62090 → Reduced ferredoxin + Oxidized plastocyanin  (chloroplast)
   Genes: ATKyr_1_CG10220 and ATKyr_1_CG10420 and ATKyr_1_1G12040 and ATKyr_1_1G17200 and ATKyr_1_1G37080 and ATKyr_1_1G37990 and ATKyr_1_1G47750 and ATKyr_1_1G51000 and ATKyr_1_2G21530 and ATKyr_1_2G47170 and ATKyr_1_4G19940 and ATKyr_1_5G62610 and AtCg00510 and AtCg00630 and AtCg01060

131. Mehler reaction, oxygen reduction from PSI, EC 1.97.1.12
   O2, oxygen + Reduced ferredoxin + 0.0144818 prot_G00011 + 0.00908125 prot_G00060 + 0.00779213 prot_G00239 + 0.0133628 prot_G00264 + 0.0101866 prot_G00285 + 0.00905254 prot_G00350 + 0.0110078 prot_G00480 + 0.00900086 prot_G00549 + 0.0137037 prot_G01206 + 0.0110085 prot_G01556 + 0.0496691 prot_G01612 + 0.0293856 prot_G01650 + 0.00296727 prot_P56768 + 0.00359532 prot_P56769 + 0.00648722 prot_P62090 → Oxidized ferredoxin + Superoxide  (chloroplast)
   Genes: ATKyr_1_CG10220 and ATKyr_1_CG10320 and ATKyr_1_1G12040 and ATKyr_1_1G17200 and ATKyr_1_1G37080 and ATKyr_1_1G37990 and ATKyr_1_1G47750 and ATKyr_1_1G51000 and ATKyr_1_2G21530 and ATKyr_1_2G47170 and ATKyr_1_4G19940 and ATKyr_1_5G62610 and AtCg00510 and AtCg00630 and AtCg01060

132. photosystem I, EC 1.97.1.12
   Oxidized ferredoxin + Photon + Reduced plastocyanin + 0.0144818 prot_G00011 + 0.00908125 prot_G00060 + 0.00779213 prot_G00239 + 0.0133628 prot_G00264 + 0.0101866 prot_G00285 + 0.00905254 prot_G00350 + 0.0110078 prot_G00480 + 0.00900086 prot_G00549 + 0.0137037 prot_G01206 + 0.0110085 prot_G01556 + 0.0496691 prot_G01612 + 0.0293856 prot_G01650 + 0.00296727 prot_P56768 + 0.00359532 prot_P56769 + 0.00648722 prot_P62090 → Reduced ferredoxin + Oxidized plastocyanin  (chloroplast)
   Genes: ATKyr_1_CG10220 and ATKyr_1_CG10320 and ATKyr_1_1G12040 and ATKyr_1_1G17200 and ATKyr_1_1G37080 and ATKyr_1_1G37990 and ATKyr_1_1G47750 and ATKyr_1_1G51000 and ATKyr_1_2G21530 and ATKyr_1_2G47170 and ATKyr_1_4G19940 and ATKyr_1_5G62610 and AtCg00510 and AtCg00630 and AtCg01060

133. Mehler reaction, oxygen reduction from PSI, EC 1.97.1.12
   O2, oxygen + Reduced ferredoxin + 0.0144818 prot_G00011 + 0.00779213 prot_G00239 + 0.0101866 prot_G00285 + 0.00905254 prot_G00350 + 0.0110078 prot_G00480 + 0.00904034 prot_G00951 + 0.01352 prot_G01022 + 0.00888745 prot_G01077 + 0.0137037 prot_G01206 + 0.0110085 prot_G01556 + 0.0461929 prot_G01599 + 0.0500043 prot_G01652 + 0.00296727 prot_P56768 + 0.00359532 prot_P56769 + 0.00648722 prot_P62090 → Oxidized ferredoxin + Superoxide  (chloroplast)
   Genes: ATKyr_1_CG10210 and ATKyr_1_CG10330 and ATKyr_1_1G17200 and ATKyr_1_1G37080 and ATKyr_1_1G37990 and ATKyr_1_1G51000 and ATKyr_1_2G47170 and ATKyr_1_3G25330 and ATKyr_1_4G13240 and ATKyr_1_4G19940 and ATKyr_1_4G36100 and ATKyr_1_5G62610 and AtCg00510 and AtCg00630 and AtCg01060

134. photosystem I, EC 1.97.1.12
   Oxidized ferredoxin + Photon + Reduced plastocyanin + 0.0144818 prot_G00011 + 0.00779213 prot_G00239 + 0.0101866 prot_G00285 + 0.00905254 prot_G00350 + 0.0110078 prot_G00480 + 0.00904034 prot_G00951 + 0.01352 prot_G01022 + 0.00888745 prot_G01077 + 0.0137037 prot_G01206 + 0.0110085 prot_G01556 + 0.0461929 prot_G01599 + 0.0500043 prot_G01652 + 0.00296727 prot_P56768 + 0.00359532 prot_P56769 + 0.00648722 prot_P62090 → Reduced ferredoxin + Oxidized plastocyanin  (chloroplast)
   Genes: ATKyr_1_CG10210 and ATKyr_1_CG10330 and ATKyr_1_1G17200 and ATKyr_1_1G37080 and ATKyr_1_1G37990 and ATKyr_1_1G51000 and ATKyr_1_2G47170 and ATKyr_1_3G25330 and ATKyr_1_4G13240 and ATKyr_1_4G19940 and ATKyr_1_4G36100 and ATKyr_1_5G62610 and AtCg00510 and AtCg00630 and AtCg01060

135. Mehler reaction, oxygen reduction from PSI, EC 1.97.1.12
   O2, oxygen + Reduced ferredoxin + 0.0144818 prot_G00011 + 0.00908125 prot_G00060 + 0.00779213 prot_G00239 + 0.0133628 prot_G00264 + 0.0101866 prot_G00285 + 0.00905254 prot_G00350 + 0.0110078 prot_G00480 + 0.00900086 prot_G00549 + 0.0137037 prot_G01206 + 0.0110085 prot_G01556 + 0.0461929 prot_G01599 + 0.0500043 prot_G01652 + 0.00296727 prot_P56768 + 0.00359532 prot_P56769 + 0.00648722 prot_P62090 → Oxidized ferredoxin + Superoxide  (chloroplast)
   Genes: ATKyr_1_CG10210 and ATKyr_1_CG10330 and ATKyr_1_1G12040 and ATKyr_1_1G17200 and ATKyr_1_1G37080 and ATKyr_1_1G37990 and ATKyr_1_1G47750 and ATKyr_1_1G51000 and ATKyr_1_2G21530 and ATKyr_1_2G47170 and ATKyr_1_4G19940 and ATKyr_1_5G62610 and AtCg00510 and AtCg00630 and AtCg01060

136. photosystem I, EC 1.97.1.12
   Oxidized ferredoxin + Photon + Reduced plastocyanin + 0.0144818 prot_G00011 + 0.00908125 prot_G00060 + 0.00779213 prot_G00239 + 0.0133628 prot_G00264 + 0.0101866 prot_G00285 + 0.00905254 prot_G00350 + 0.0110078 prot_G00480 + 0.00900086 prot_G00549 + 0.0137037 prot_G01206 + 0.0110085 prot_G01556 + 0.0461929 prot_G01599 + 0.0500043 prot_G01652 + 0.00296727 prot_P56768 + 0.00359532 prot_P56769 + 0.00648722 prot_P62090 → Reduced ferredoxin + Oxidized plastocyanin  (chloroplast)
   Genes: ATKyr_1_CG10210 and ATKyr_1_CG10330 and ATKyr_1_1G12040 and ATKyr_1_1G17200 and ATKyr_1_1G37080 and ATKyr_1_1G37990 and ATKyr_1_1G47750 and ATKyr_1_1G51000 and ATKyr_1_2G21530 and ATKyr_1_2G47170 and ATKyr_1_4G19940 and ATKyr_1_5G62610 and AtCg00510 and AtCg00630 and AtCg01060

137. Mehler reaction, oxygen reduction from PSI, EC 1.97.1.12
   O2, oxygen + Reduced ferredoxin + 0.0144818 prot_G00011 + 0.00908125 prot_G00060 + 0.00779213 prot_G00239 + 0.0133628 prot_G00264 + 0.0101866 prot_G00285 + 0.00905254 prot_G00350 + 0.0110078 prot_G00480 + 0.00900086 prot_G00549 + 0.0137037 prot_G01206 + 0.0110085 prot_G01556 + 0.0461929 prot_G01599 + 0.0293856 prot_G01650 + 0.00296727 prot_P56768 + 0.00359532 prot_P56769 + 0.00648722 prot_P62090 → Oxidized ferredoxin + Superoxide  (chloroplast)
   Genes: ATKyr_1_CG10210 and ATKyr_1_CG10220 and ATKyr_1_1G12040 and ATKyr_1_1G17200 and ATKyr_1_1G37080 and ATKyr_1_1G37990 and ATKyr_1_1G47750 and ATKyr_1_1G51000 and ATKyr_1_2G21530 and ATKyr_1_2G47170 and ATKyr_1_4G19940 and ATKyr_1_5G62610 and AtCg00510 and AtCg00630 and AtCg01060

138. photosystem I, EC 1.97.1.12
   Oxidized ferredoxin + Photon + Reduced plastocyanin + 0.0144818 prot_G00011 + 0.00908125 prot_G00060 + 0.00779213 prot_G00239 + 0.0133628 prot_G00264 + 0.0101866 prot_G00285 + 0.00905254 prot_G00350 + 0.0110078 prot_G00480 + 0.00900086 prot_G00549 + 0.0137037 prot_G01206 + 0.0110085 prot_G01556 + 0.0461929 prot_G01599 + 0.0293856 prot_G01650 + 0.00296727 prot_P56768 + 0.00359532 prot_P56769 + 0.00648722 prot_P62090 → Reduced ferredoxin + Oxidized plastocyanin  (chloroplast)
   Genes: ATKyr_1_CG10210 and ATKyr_1_CG10220 and ATKyr_1_1G12040 and ATKyr_1_1G17200 and ATKyr_1_1G37080 and ATKyr_1_1G37990 and ATKyr_1_1G47750 and ATKyr_1_1G51000 and ATKyr_1_2G21530 and ATKyr_1_2G47170 and ATKyr_1_4G19940 and ATKyr_1_5G62610 and AtCg00510 and AtCg00630 and AtCg01060

139. Mehler reaction, oxygen reduction from PSI, EC 1.97.1.12
   O2, oxygen + Reduced ferredoxin + 0.0144818 prot_G00011 + 0.00779213 prot_G00239 + 0.0101866 prot_G00285 + 0.00905254 prot_G00350 + 0.0110078 prot_G00480 + 0.00904034 prot_G00951 + 0.01352 prot_G01022 + 0.00888745 prot_G01077 + 0.0137037 prot_G01206 + 0.0110085 prot_G01556 + 0.028108 prot_G01610 + 0.0500043 prot_G01649 + 0.00296727 prot_P56768 + 0.00359532 prot_P56769 + 0.00648722 prot_P62090 → Oxidized ferredoxin + Superoxide  (chloroplast)
   Genes: ATKyr_1_CG10420 and ATKyr_1_CG10440 and ATKyr_1_1G17200 and ATKyr_1_1G37080 and ATKyr_1_1G37990 and ATKyr_1_1G51000 and ATKyr_1_2G47170 and ATKyr_1_3G25330 and ATKyr_1_4G13240 and ATKyr_1_4G19940 and ATKyr_1_4G36100 and ATKyr_1_5G62610 and AtCg00510 and AtCg00630 and AtCg01060

140. photosystem I, EC 1.97.1.12
   Oxidized ferredoxin + Photon + Reduced plastocyanin + 0.0144818 prot_G00011 + 0.00779213 prot_G00239 + 0.0101866 prot_G00285 + 0.00905254 prot_G00350 + 0.0110078 prot_G00480 + 0.00904034 prot_G00951 + 0.01352 prot_G01022 + 0.00888745 prot_G01077 + 0.0137037 prot_G01206 + 0.0110085 prot_G01556 + 0.028108 prot_G01610 + 0.0500043 prot_G01649 + 0.00296727 prot_P56768 + 0.00359532 prot_P56769 + 0.00648722 prot_P62090 → Reduced ferredoxin + Oxidized plastocyanin  (chloroplast)
   Genes: ATKyr_1_CG10420 and ATKyr_1_CG10440 and ATKyr_1_1G17200 and ATKyr_1_1G37080 and ATKyr_1_1G37990 and ATKyr_1_1G51000 and ATKyr_1_2G47170 and ATKyr_1_3G25330 and ATKyr_1_4G13240 and ATKyr_1_4G19940 and ATKyr_1_4G36100 and ATKyr_1_5G62610 and AtCg00510 and AtCg00630 and AtCg01060

141. Mehler reaction, oxygen reduction from PSI, EC 1.97.1.12
   O2, oxygen + Reduced ferredoxin + 0.0144818 prot_G00011 + 0.00779213 prot_G00239 + 0.0101866 prot_G00285 + 0.00905254 prot_G00350 + 0.0110078 prot_G00480 + 0.00904034 prot_G00951 + 0.01352 prot_G01022 + 0.00888745 prot_G01077 + 0.0137037 prot_G01206 + 0.0110085 prot_G01556 + 0.0461929 prot_G01599 + 0.0293856 prot_G01650 + 0.00296727 prot_P56768 + 0.00359532 prot_P56769 + 0.00648722 prot_P62090 → Oxidized ferredoxin + Superoxide  (chloroplast)
   Genes: ATKyr_1_CG10210 and ATKyr_1_CG10220 and ATKyr_1_1G17200 and ATKyr_1_1G37080 and ATKyr_1_1G37990 and ATKyr_1_1G51000 and ATKyr_1_2G47170 and ATKyr_1_3G25330 and ATKyr_1_4G13240 and ATKyr_1_4G19940 and ATKyr_1_4G36100 and ATKyr_1_5G62610 and AtCg00510 and AtCg00630 and AtCg01060

142. photosystem I, EC 1.97.1.12
   Oxidized ferredoxin + Photon + Reduced plastocyanin + 0.0144818 prot_G00011 + 0.00779213 prot_G00239 + 0.0101866 prot_G00285 + 0.00905254 prot_G00350 + 0.0110078 prot_G00480 + 0.00904034 prot_G00951 + 0.01352 prot_G01022 + 0.00888745 prot_G01077 + 0.0137037 prot_G01206 + 0.0110085 prot_G01556 + 0.0461929 prot_G01599 + 0.0293856 prot_G01650 + 0.00296727 prot_P56768 + 0.00359532 prot_P56769 + 0.00648722 prot_P62090 → Reduced ferredoxin + Oxidized plastocyanin  (chloroplast)
   Genes: ATKyr_1_CG10210 and ATKyr_1_CG10220 and ATKyr_1_1G17200 and ATKyr_1_1G37080 and ATKyr_1_1G37990 and ATKyr_1_1G51000 and ATKyr_1_2G47170 and ATKyr_1_3G25330 and ATKyr_1_4G13240 and ATKyr_1_4G19940 and ATKyr_1_4G36100 and ATKyr_1_5G62610 and AtCg00510 and AtCg00630 and AtCg01060

143. Mehler reaction, oxygen reduction from PSI, EC 1.97.1.12
   O2, oxygen + Reduced ferredoxin + 0.0144818 prot_G00011 + 0.00908125 prot_G00060 + 0.00779213 prot_G00239 + 0.0101866 prot_G00285 + 0.00905254 prot_G00350 + 0.0110078 prot_G00480 + 0.01352 prot_G01022 + 0.00888745 prot_G01077 + 0.0137037 prot_G01206 + 0.0110085 prot_G01556 + 0.028108 prot_G01610 + 0.0500043 prot_G01649 + 0.00296727 prot_P56768 + 0.00359532 prot_P56769 + 0.00648722 prot_P62090 → Oxidized ferredoxin + Superoxide  (chloroplast)
   Genes: ATKyr_1_CG10420 and ATKyr_1_CG10440 and ATKyr_1_1G17200 and ATKyr_1_1G37080 and ATKyr_1_1G37990 and ATKyr_1_1G47750 and ATKyr_1_1G51000 and ATKyr_1_2G47170 and ATKyr_1_4G13240 and ATKyr_1_4G19940 and ATKyr_1_4G36100 and ATKyr_1_5G62610 and AtCg00510 and AtCg00630 and AtCg01060

144. photosystem I, EC 1.97.1.12
   Oxidized ferredoxin + Photon + Reduced plastocyanin + 0.0144818 prot_G00011 + 0.00908125 prot_G00060 + 0.00779213 prot_G00239 + 0.0101866 prot_G00285 + 0.00905254 prot_G00350 + 0.0110078 prot_G00480 + 0.01352 prot_G01022 + 0.00888745 prot_G01077 + 0.0137037 prot_G01206 + 0.0110085 prot_G01556 + 0.028108 prot_G01610 + 0.0500043 prot_G01649 + 0.00296727 prot_P56768 + 0.00359532 prot_P56769 + 0.00648722 prot_P62090 → Reduced ferredoxin + Oxidized plastocyanin  (chloroplast)
   Genes: ATKyr_1_CG10420 and ATKyr_1_CG10440 and ATKyr_1_1G17200 and ATKyr_1_1G37080 and ATKyr_1_1G37990 and ATKyr_1_1G47750 and ATKyr_1_1G51000 and ATKyr_1_2G47170 and ATKyr_1_4G13240 and ATKyr_1_4G19940 and ATKyr_1_4G36100 and ATKyr_1_5G62610 and AtCg00510 and AtCg00630 and AtCg01060

145. superoxide:superoxide oxidoreductase, EC 1.15.1.1
   2 H+, proton + 2 Superoxide + 5.09417e-05 prot_G00636 → O2, oxygen + Hydrogen peroxide  (chloroplast)
   Genes: ATKyr_1_2G28870

146. superoxide:superoxide oxidoreductase (reversible), EC 1.15.1.1
   O2, oxygen + Hydrogen peroxide + 5.09417e-05 prot_G00636 → 2 H+, proton + 2 Superoxide  (chloroplast)
   Genes: ATKyr_1_2G28870

147. photosystem II, EC 1.10.3.9
   2 H2O, water [chloroplast] + 4 H+, proton [chloroplast] + 4 Photon [chloroplast] + 2 Plastoquinone-9 [chloroplast] + 0.0043989 prot_G00077 [chloroplast] + 0.00847227 prot_G00294 [chloroplast] + 0.00851752 prot_G00372 [chloroplast] + 0.00585607 prot_G00406 [chloroplast] + 0.00354605 prot_G00608 [chloroplast] + 0.00411388 prot_G00625 [chloroplast] + 0.0105922 prot_G00694 [chloroplast] + 0.00334461 prot_G00732 [chloroplast] + 0.00747528 prot_G01200 [chloroplast] + 0.0118793 prot_G01577 [chloroplast] + 0.0254697 prot_G01622 [chloroplast] + 0.0170967 prot_G01626 [chloroplast] + 0.0144323 prot_P56761 [chloroplast] + 0.00342562 prot_P56779 [chloroplast] + 0.00281071 prot_P56780 [chloroplast] + 0.00150243 prot_P56781 [chloroplast] + 0.0025454 prot_P56782 [chloroplast] + 0.00239724 prot_P56790 [chloroplast] + 0.00163125 prot_P60129 [chloroplast] + 0.00139477 prot_P61839 [chloroplast] + 0.00161446 prot_P62095 [chloroplast] + 0.00152104 prot_P62100 [chloroplast] + 0.00138054 prot_P62109 [chloroplast] + 0.00172321 prot_P62113 [chloroplast] → O2, oxygen [chloroplast] + 4 H+, proton [thylakoidLumen] + 2 Plastoquinol-9 [chloroplast]
   Genes: ATKyr_1_CG10140 and ATKyr_1_CG10300 and ATKyr_1_CG10550 and ATKyr_1_1G15540 and ATKyr_1_1G42720 and ATKyr_1_1G60440 and ATKyr_1_1G71230 and ATKyr_1_2G15450 and ATKyr_1_2G31120 and ATKyr_1_3G30320 and ATKyr_1_3G46090 and ATKyr_1_4G14320 and AtCg00070 and AtCg00080 and AtCg00220 and AtCg00270 and AtCg00300 and AtCg00550 and AtCg00560 and AtCg00570 and AtCg00580 and AtCg00690 and AtCg00700 and AtCg00710

148. photosystem II, EC 1.10.3.9
   2 H2O, water [chloroplast] + 4 H+, proton [chloroplast] + 4 Photon [chloroplast] + 2 Plastoquinone-9 [chloroplast] + 0.0043989 prot_G00077 [chloroplast] + 0.00847227 prot_G00294 [chloroplast] + 0.00851752 prot_G00372 [chloroplast] + 0.00585607 prot_G00406 [chloroplast] + 0.00354605 prot_G00608 [chloroplast] + 0.00411388 prot_G00625 [chloroplast] + 0.0105922 prot_G00694 [chloroplast] + 0.00334461 prot_G00732 [chloroplast] + 0.00720632 prot_G01068 [chloroplast] + 0.011487 prot_G01571 [chloroplast] + 0.0118793 prot_G01596 [chloroplast] + 0.0254697 prot_G01622 [chloroplast] + 0.0144323 prot_P56761 [chloroplast] + 0.00342562 prot_P56779 [chloroplast] + 0.00281071 prot_P56780 [chloroplast] + 0.00150243 prot_P56781 [chloroplast] + 0.0025454 prot_P56782 [chloroplast] + 0.00239724 prot_P56790 [chloroplast] + 0.00163125 prot_P60129 [chloroplast] + 0.00139477 prot_P61839 [chloroplast] + 0.00161446 prot_P62095 [chloroplast] + 0.00152104 prot_P62100 [chloroplast] + 0.00138054 prot_P62109 [chloroplast] + 0.00172321 prot_P62113 [chloroplast] → O2, oxygen [chloroplast] + 4 H+, proton [thylakoidLumen] + 2 Plastoquinol-9 [chloroplast]
   Genes: ATKyr_1_CG10300 and ATKyr_1_CG10640 and ATKyr_1_CG10730 and ATKyr_1_1G15540 and ATKyr_1_1G42720 and ATKyr_1_1G60440 and ATKyr_1_1G71230 and ATKyr_1_2G15450 and ATKyr_1_2G31120 and ATKyr_1_3G30320 and ATKyr_1_3G46090 and ATKyr_1_4G28660 and AtCg00070 and AtCg00080 and AtCg00220 and AtCg00270 and AtCg00300 and AtCg00550 and AtCg00560 and AtCg00570 and AtCg00580 and AtCg00690 and AtCg00700 and AtCg00710

149. photosystem II, EC 1.10.3.9
   2 H2O, water [chloroplast] + 4 H+, proton [chloroplast] + 4 Photon [chloroplast] + 2 Plastoquinone-9 [chloroplast] + 0.0043989 prot_G00077 [chloroplast] + 0.00847227 prot_G00294 [chloroplast] + 0.00851752 prot_G00372 [chloroplast] + 0.00585607 prot_G00406 [chloroplast] + 0.00354605 prot_G00608 [chloroplast] + 0.00411388 prot_G00625 [chloroplast] + 0.0105922 prot_G00694 [chloroplast] + 0.00334461 prot_G00732 [chloroplast] + 0.00720632 prot_G01068 [chloroplast] + 0.0118793 prot_G01611 [chloroplast] + 0.0254697 prot_G01622 [chloroplast] + 0.0170967 prot_G01626 [chloroplast] + 0.0144323 prot_P56761 [chloroplast] + 0.00342562 prot_P56779 [chloroplast] + 0.00281071 prot_P56780 [chloroplast] + 0.00150243 prot_P56781 [chloroplast] + 0.0025454 prot_P56782 [chloroplast] + 0.00239724 prot_P56790 [chloroplast] + 0.00163125 prot_P60129 [chloroplast] + 0.00139477 prot_P61839 [chloroplast] + 0.00161446 prot_P62095 [chloroplast] + 0.00152104 prot_P62100 [chloroplast] + 0.00138054 prot_P62109 [chloroplast] + 0.00172321 prot_P62113 [chloroplast] → O2, oxygen [chloroplast] + 4 H+, proton [thylakoidLumen] + 2 Plastoquinol-9 [chloroplast]
   Genes: ATKyr_1_CG10300 and ATKyr_1_CG10550 and ATKyr_1_CG10970 and ATKyr_1_1G15540 and ATKyr_1_1G42720 and ATKyr_1_1G60440 and ATKyr_1_1G71230 and ATKyr_1_2G15450 and ATKyr_1_2G31120 and ATKyr_1_3G30320 and ATKyr_1_3G46090 and ATKyr_1_4G28660 and AtCg00070 and AtCg00080 and AtCg00220 and AtCg00270 and AtCg00300 and AtCg00550 and AtCg00560 and AtCg00570 and AtCg00580 and AtCg00690 and AtCg00700 and AtCg00710

150. photosystem II, EC 1.10.3.9
   2 H2O, water [chloroplast] + 4 H+, proton [chloroplast] + 4 Photon [chloroplast] + 2 Plastoquinone-9 [chloroplast] + 0.0043989 prot_G00077 [chloroplast] + 0.00847227 prot_G00294 [chloroplast] + 0.00851752 prot_G00372 [chloroplast] + 0.00585607 prot_G00406 [chloroplast] + 0.00354605 prot_G00608 [chloroplast] + 0.00411388 prot_G00625 [chloroplast] + 0.0105922 prot_G00694 [chloroplast] + 0.00334461 prot_G00732 [chloroplast] + 0.00720632 prot_G01068 [chloroplast] + 0.011487 prot_G01571 [chloroplast] + 0.0118793 prot_G01611 [chloroplast] + 0.0254697 prot_G01622 [chloroplast] + 0.0144323 prot_P56761 [chloroplast] + 0.00342562 prot_P56779 [chloroplast] + 0.00281071 prot_P56780 [chloroplast] + 0.00150243 prot_P56781 [chloroplast] + 0.0025454 prot_P56782 [chloroplast] + 0.00239724 prot_P56790 [chloroplast] + 0.00163125 prot_P60129 [chloroplast] + 0.00139477 prot_P61839 [chloroplast] + 0.00161446 prot_P62095 [chloroplast] + 0.00152104 prot_P62100 [chloroplast] + 0.00138054 prot_P62109 [chloroplast] + 0.00172321 prot_P62113 [chloroplast] → O2, oxygen [chloroplast] + 4 H+, proton [thylakoidLumen] + 2 Plastoquinol-9 [chloroplast]
   Genes: ATKyr_1_CG10300 and ATKyr_1_CG10640 and ATKyr_1_CG10970 and ATKyr_1_1G15540 and ATKyr_1_1G42720 and ATKyr_1_1G60440 and ATKyr_1_1G71230 and ATKyr_1_2G15450 and ATKyr_1_2G31120 and ATKyr_1_3G30320 and ATKyr_1_3G46090 and ATKyr_1_4G28660 and AtCg00070 and AtCg00080 and AtCg00220 and AtCg00270 and AtCg00300 and AtCg00550 and AtCg00560 and AtCg00570 and AtCg00580 and AtCg00690 and AtCg00700 and AtCg00710

151. photosystem II, EC 1.10.3.9
   2 H2O, water [chloroplast] + 4 H+, proton [chloroplast] + 4 Photon [chloroplast] + 2 Plastoquinone-9 [chloroplast] + 0.0043989 prot_G00077 [chloroplast] + 0.00847227 prot_G00294 [chloroplast] + 0.00851752 prot_G00372 [chloroplast] + 0.00585607 prot_G00406 [chloroplast] + 0.00354605 prot_G00608 [chloroplast] + 0.00411388 prot_G00625 [chloroplast] + 0.00334461 prot_G00732 [chloroplast] + 0.00747528 prot_G01200 [chloroplast] + 0.0106338 prot_G01470 [chloroplast] + 0.0118793 prot_G01577 [chloroplast] + 0.0254697 prot_G01622 [chloroplast] + 0.0170967 prot_G01626 [chloroplast] + 0.0144323 prot_P56761 [chloroplast] + 0.00342562 prot_P56779 [chloroplast] + 0.00281071 prot_P56780 [chloroplast] + 0.00150243 prot_P56781 [chloroplast] + 0.0025454 prot_P56782 [chloroplast] + 0.00239724 prot_P56790 [chloroplast] + 0.00163125 prot_P60129 [chloroplast] + 0.00139477 prot_P61839 [chloroplast] + 0.00161446 prot_P62095 [chloroplast] + 0.00152104 prot_P62100 [chloroplast] + 0.00138054 prot_P62109 [chloroplast] + 0.00172321 prot_P62113 [chloroplast] → O2, oxygen [chloroplast] + 4 H+, proton [thylakoidLumen] + 2 Plastoquinol-9 [chloroplast]
   Genes: ATKyr_1_CG10140 and ATKyr_1_CG10300 and ATKyr_1_CG10550 and ATKyr_1_1G15540 and ATKyr_1_1G42720 and ATKyr_1_1G60440 and ATKyr_1_1G71230 and ATKyr_1_2G15450 and ATKyr_1_2G31120 and ATKyr_1_3G30320 and ATKyr_1_4G14320 and ATKyr_1_5G65200 and AtCg00070 and AtCg00080 and AtCg00220 and AtCg00270 and AtCg00300 and AtCg00550 and AtCg00560 and AtCg00570 and AtCg00580 and AtCg00690 and AtCg00700 and AtCg00710

152. photosystem II, EC 1.10.3.9
   2 H2O, water [chloroplast] + 4 H+, proton [chloroplast] + 4 Photon [chloroplast] + 2 Plastoquinone-9 [chloroplast] + 0.0043989 prot_G00077 [chloroplast] + 0.00847227 prot_G00294 [chloroplast] + 0.00851752 prot_G00372 [chloroplast] + 0.00585607 prot_G00406 [chloroplast] + 0.00354605 prot_G00608 [chloroplast] + 0.00411388 prot_G00625 [chloroplast] + 0.00334461 prot_G00732 [chloroplast] + 0.00747528 prot_G01200 [chloroplast] + 0.0106338 prot_G01470 [chloroplast] + 0.011487 prot_G01571 [chloroplast] + 0.0118793 prot_G01577 [chloroplast] + 0.0254697 prot_G01622 [chloroplast] + 0.0144323 prot_P56761 [chloroplast] + 0.00342562 prot_P56779 [chloroplast] + 0.00281071 prot_P56780 [chloroplast] + 0.00150243 prot_P56781 [chloroplast] + 0.0025454 prot_P56782 [chloroplast] + 0.00239724 prot_P56790 [chloroplast] + 0.00163125 prot_P60129 [chloroplast] + 0.00139477 prot_P61839 [chloroplast] + 0.00161446 prot_P62095 [chloroplast] + 0.00152104 prot_P62100 [chloroplast] + 0.00138054 prot_P62109 [chloroplast] + 0.00172321 prot_P62113 [chloroplast] → O2, oxygen [chloroplast] + 4 H+, proton [thylakoidLumen] + 2 Plastoquinol-9 [chloroplast]
   Genes: ATKyr_1_CG10140 and ATKyr_1_CG10300 and ATKyr_1_CG10640 and ATKyr_1_1G15540 and ATKyr_1_1G42720 and ATKyr_1_1G60440 and ATKyr_1_1G71230 and ATKyr_1_2G15450 and ATKyr_1_2G31120 and ATKyr_1_3G30320 and ATKyr_1_4G14320 and ATKyr_1_5G65200 and AtCg00070 and AtCg00080 and AtCg00220 and AtCg00270 and AtCg00300 and AtCg00550 and AtCg00560 and AtCg00570 and AtCg00580 and AtCg00690 and AtCg00700 and AtCg00710